# Galactose Degradation/Leloir Pathway (SMP0429782)

Organism: Citrobacter freundii UCI 31
Category: Metabolite Pathway / Metabolic
Propagated by homology from SMP0000903

## Summary
The degradation of galactose, also known as Leloir pathway, requires 3 main enzymes once Beta-D-galactose has been converted to galactose through an Aldose-1-epimerase. These are: galactokinase , galactose-1-phosphate uridylyltransferase and UDP-glucose 4-epimerase. Beta-D-galactose can be uptaken from the environment through a galactose proton symporter. It can also be produced by lactose degradation involving a lactose permease to uptake lactose from the environment and a beta-galactosidase to turn lactose into Beta-D-galactose. Galactose is degraded through the following process: Beta-D-galactose is introduced into the cytoplasm through a galactose proton symporter, or it can be synthesized from an alpha lactose that is introduced into the cytoplasm through a lactose permease. Alpha lactose interacts with water through a beta-galactosidase resulting in a beta-D-glucose and beta-D-galactose. Beta-D-galactose is isomerized into D-galactose. D-Galactose undergoes phosphorylation through a galactokinase, hence producing galactose 1 phosphate. On the other side of the pathway, a gluose-1-phosphate (product of the interaction of alpha-D-glucose 6-phosphate with a phosphoglucomutase resulting in a alpha-D-glucose-1-phosphate, an isomer of Glucose 1-phosphate, or an isomer of Beta-D-glucose 1-phosphate) interacts with UTP and a hydrogen ion in order to produce a uridine diphosphate glucose. This is followed by the interaction of galactose-1-phosphate with an established amount of uridine diphosphate glucose through a galactose-1-phosphate uridylyltransferase, which in turn output a glucose-1-phosphate and a uridine diphosphate galactose. The glucose -1-phosphate is transformed into a uridine diphosphate glucose through UTP--glucose-1-phosphate uridylyltransferase. The product, uridine diphosphate glucose, can undergo a reversible reaction in which it can be turned into uridine diphosphategalactose through an UDP-glucose 4-epimerase, and so the cycle can keep going as long as more lactose or galactose is imported into the cell.